Lactobacillus paracasei strain LC-Ikematsu (Tjmoutinho/Lactobacillus): Pentose and glucuronate interconversions
Organism: Lacticaseibacillus paracasei
10 reactions and 13 genes.
The model file names no subsystems; reactions are grouped by the subsystem or pathway that their identifiers have in BiGG, VMH, KEGG or MetaCyc, so a group may be only a fragment of its pathway.

1. L-ribulose-5-phosphate 4-epimerase (rxn04082_c), EC 5.1.3.4
   L-ribulose-5-phosphate <-> D-Xylulose5-phosphate  (cytosol)
   Genes: 1597__SBML_DOT5SBML_DOT__peg_._646

2. ATP:D-xylulose 5-phosphotransferase (rxn01199_c), EC 2.7.1.17
   ATP + D-Lyxulose <-> ADP + H+ + D-Xylulose5-phosphate  (cytosol)
   Genes: 1597__SBML_DOT5SBML_DOT__peg_._676

3. ATP:D-ribulose 5-phosphotransferase (rxn01114_c), EC 2.7.1.16, 2.7.1.47
   ATP + D-Ribulose <-> ADP + H+ + D-Ribulose5-phosphate  (cytosol)
   Genes: 1597__SBML_DOT5SBML_DOT__peg_._1999

4. D-xylose aldose-ketose-isomerase (rxn01044_c), EC 5.3.1.5
   Xylose <-> D-Lyxulose  (cytosol)
   Genes: 1597__SBML_DOT5SBML_DOT__peg_._2166 or 1597__SBML_DOT5SBML_DOT__peg_._2677

5. UTP:alpha-D-glucose-1-phosphate uridylyltransferase (rxn00213_c), EC 2.7.7.9
   UTP + Glucose-1-phosphate <-> PPi + UDP-glucose  (cytosol)
   Genes: 1597__SBML_DOT5SBML_DOT__peg_._1865

6. rxn05122 (rxn05122_c), EC 3.2.1.67
   H2O + Digalacturonate <-> 2 D-Galacturonate  (cytosol)
   Genes: 1597__SBML_DOT5SBML_DOT__peg_._2923

7. L-ribulose-5-phosphate 3-epimerase (rxn02321_c), EC 5.-.-.-, 5.1.3.1, 5.1.3.22
   L-ribulose-5-phosphate <-> L-Xylulose 5-phosphate  (cytosol)
   Genes: 1597__SBML_DOT5SBML_DOT__peg_._2489 or 1597__SBML_DOT5SBML_DOT__peg_._444

8. L-Arabitol:NADP+ 1-oxidoreductase (rxn01291_c), EC 1.1.1.21
   NADP + L-Lyxitol <-> NADPH + H+ + L-Arabinose  (cytosol)
   Genes: 1597__SBML_DOT5SBML_DOT__peg_._1631

9. L-Arabinose aldose-ketose-isomerase (rxn01292_c), EC 5.3.1.4
   L-Arabinose <-> L-Ribulose  (cytosol)
   Genes: 1597__SBML_DOT5SBML_DOT__peg_._2032

10. L-xylulose 1-phosphate glycolaldehyde-lyase (glycerone-phosphate-forming) (rxn01308_c), EC 4.1.2.19
   L-Xylulose 1-phosphate <-> Glycerone-phosphate + Glycolaldehyde  (cytosol)
   Genes: 1597__SBML_DOT5SBML_DOT__peg_._1684 or 1597__SBML_DOT5SBML_DOT__peg_._666